# 2-Acyl-sn-glycero-3-phosphoglycerol (N-C14:1) metabolism (SMP0700121)

Organism: Grimontia hollisae CIP 101886
Category: Metabolite Pathway / Metabolic
Propagated by homology from SMP0653534

## Description
The metabolism of 1-Acyl-sn-glycero-3-phosphoethanolamine compounds represents a tightly coordinated sequence of biosynthetic and degradative processes that connect lipid metabolism with central carbon pathways such as glycolysis. The pathway typically begins with the formation of glycerol 3-phosphate, generated through the NADPH-dependent reduction of dihydroxyacetone phosphate (DHAP) by glycerol-3-phosphate dehydrogenase, linking the lipid pathway to glycolytic intermediates. This glycerol 3-phosphate then serves as a foundational scaffold for phospholipid biosynthesis. In the first acylation step, glycerol-3-phosphate acyltransferase transfers an acyl group from a corresponding acyl-CoA (such as lauroyl-, myristoyl-, or palmitoyl-CoA) to the sn-1 position, producing a lysophosphatidic acid (LysoPA) species. A second acyl chain, typically unsaturated, is added at the sn-2 position by 1-acylglycerol-3-phosphate O-acyltransferase, forming a fully acylated phosphatidic acid (PA). This PA is then activated by CDP-diglyceride synthetase using cytidine triphosphate (CTP) to yield CDP-diacylglycerol (CDP-DG), a key intermediate in the biosynthesis of phospholipids. Through the action of phosphatidylserine synthase, L-serine is incorporated to form phosphatidylserine (PS), which is subsequently decarboxylated by phosphatidylserine decarboxylase to produce phosphatidylethanolamine (PE). This PE can then undergo N-acylation of its ethanolamine headgroup, catalyzed by phospholipase A1, which transfers an additional acyl group (often saturated) from an acyl-CoA to form 1-Acyl-sn-glycero-3-phosphoethanolamine (N-acyl-PE). At this point, the N-acyl-PE molecule may function as a membrane-associated signaling or structural lipid. However, it can also be routed back into central metabolism. Glycerophosphoryl diester phosphodiesterase hydrolyzes the compound to yield 1-acyl-sn-glycerol 3-phosphate, ethanolamine, and a proton. The liberated ethanolamine is further catabolized by ethanolamine ammonia-lyase, which converts it into acetaldehyde and ammonia. Acetaldehyde is then oxidized by acetaldehyde dehydrogenase in the presence of NAD⁺ and Coenzyme A to form acetyl-CoA, a core metabolic intermediate that feeds directly into the TCA cycle or glycolysis via the acetyl-CoA.